Phospholipid Biosynthesis CL(10:0/16:0/16:1(11Z)/26:1(9Z)) (PW756780)

Organism: Escherichia coli
Category: Metabolic

Summary
Phospholipids are membrane components in E. coli. The major phospholipids of E. coli are phosphatidylethanolamine, phosphatidylglycerol and cardiolipin. All phospholipids contain sn-glycerol-3-phosphate esterified with fatty acids at the sn-1 and sn-2 positions. The reaction starts from a glycerone phosphate (dihydroxyacetone phosphate) produced in glycolysis. The glycerone phosphate is transformed to a sn-glycerol 3-phosphate (glycerol 3 phosphate) by NADPH driven glycerol-3-phosphate dehydrogenase. Sn-glycerol 3-phosphate is transformed to a 1-acyl-sn-glycerol 3-phosphate(1-oleyl-2-lyso-phosphatidate , 1-palmitoylglycerol 3-phosphate , 1-stearoyl-sn-glycerol 3-phosphate). This can be achieve by a sn-glycerol-3-phosphate 1-0-acyltransferase that interacts either with a long-chain acyl-CoA or with an acyl-[acp]. The 1-acyl-sn-glycerol 3-phosphate is transformed into a 1,2-diacyl-sn-glycerol 3-phosphate through a 1-acylglycerol-3-phosphate O-acyltransferase. This compound is then converted into a CPD-diacylglycerol through a CTP (phosphatidate cytididyltransferase. CPD-diacylglycerol can be transformed either to a L-1-phosphatidylserine or a L-1-phosphatidylglycerol-phosphate through a phosphatidylserine synthase or a phosphatidylglycerophosphate synthase respectively. The L-1-phosphatidylserine transforms into L-1-phosphatidylethanolamine through a phosphatidylserine decarboxylase, o the other hand L-1-phosphatidylglycerol-phosphate gets transformed into a L-1-phosphatidyl-glycerol through a phosphatidylglycerophosphatase. These 2 products combines produce a cardiolipin and a ethanolamine. The L-1 phosphatidyl-glycerol can also interact with cardiolipin synthase resulting in a glycerol and a cardiolipin.

References
PMID 26443744